# Biosynthesis of amino acids - Staphylococcus roterodami
KEGG pathway srot01230
Organism: Staphylococcus roterodami (Prokaryotes > Bacteria > Bacilli > Staphylococcus)
Projected from a reference pathway through KEGG orthologs, so not all of it need apply to this organism.
Class: Pathway map

Valine/isoleucine biosynthesis, pyruvate => valine / 2-oxobutanoate => isoleucine (module M00019, complete in this genome):
(1) Pyruvate => (S)-2-Acetolactate. (S)-2-Acetolactate + CO2 <=> 2 Pyruvate (R00226, EC 2.2.1.6). Catalysed by acetolactate synthase I/II/III large subunit: ilvB (ML435_09785), alsS (ML435_10595); acetolactate synthase I/III small subunit: ML435_09790.
(2) (S)-2-Acetolactate <=> 3-Hydroxy-3-methyl-2-oxobutanoic acid (R05071, EC 1.1.1.86). Catalysed by ketol-acid reductoisomerase: ilvC (ML435_09795).
(3) 3-Hydroxy-3-methyl-2-oxobutanoic acid => (R)-2,3-Dihydroxy-3-methylbutanoate. (R)-2,3-Dihydroxy-3-methylbutanoate + NADP+ <=> 3-Hydroxy-3-methyl-2-oxobutanoic acid + NADPH + H+ (R04440, EC 1.1.1.86). Catalysed by ketol-acid reductoisomerase: ilvC.
Alternative to steps 2-3: (S)-2-Acetolactate => (R)-2,3-Dihydroxy-3-methylbutanoate. (R)-2,3-Dihydroxy-3-methylbutanoate + NADP+ <=> (S)-2-Acetolactate + NADPH + H+ (R04439, EC 1.1.1.86). Catalysed by ketol-acid reductoisomerase: ilvC.
(4) (R)-2,3-Dihydroxy-3-methylbutanoate => 3-Methyl-2-oxobutanoic acid. (R)-2,3-Dihydroxy-3-methylbutanoate <=> 3-Methyl-2-oxobutanoic acid + H2O (R04441, EC 4.2.1.9). Catalysed by dihydroxy-acid dehydratase: ilvD (ML435_09780).
(5) 3-Methyl-2-oxobutanoic acid <=> L-Valine. L-Valine + 2-Oxoglutarate <=> 3-Methyl-2-oxobutanoic acid + L-Glutamate (R01214, EC 2.6.1.42). Catalysed by branched-chain amino acid aminotransferase: ML435_02565.
(6) New starting compound: 2-Oxobutanoate => (S)-2-Aceto-2-hydroxybutanoate. Pyruvate + 2-Oxobutanoate <=> (S)-2-Aceto-2-hydroxybutanoate + CO2 (R08648, EC 2.2.1.6). Catalysed by acetolactate synthase I/II/III large subunit: ilvB, alsS; acetolactate synthase I/III small subunit: ML435_09790.
(7) (S)-2-Aceto-2-hydroxybutanoate <=> (R)-3-Hydroxy-3-methyl-2-oxopentanoate (R05069, EC 1.1.1.86). Catalysed by ketol-acid reductoisomerase: ilvC.
(8) (R)-3-Hydroxy-3-methyl-2-oxopentanoate => (R)-2,3-Dihydroxy-3-methylpentanoate. (R)-2,3-Dihydroxy-3-methylpentanoate + NADP+ <=> (R)-3-Hydroxy-3-methyl-2-oxopentanoate + NADPH + H+ (R05068, EC 1.1.1.86). Catalysed by ketol-acid reductoisomerase: ilvC.
(9) (R)-2,3-Dihydroxy-3-methylpentanoate => (S)-3-Methyl-2-oxopentanoic acid. (R)-2,3-Dihydroxy-3-methylpentanoate <=> (S)-3-Methyl-2-oxopentanoic acid + H2O (R05070, EC 4.2.1.9). Catalysed by dihydroxy-acid dehydratase: ilvD.
(10) (S)-3-Methyl-2-oxopentanoic acid <=> L-Isoleucine. L-Isoleucine + 2-Oxoglutarate <=> (S)-3-Methyl-2-oxopentanoic acid + L-Glutamate (R02199, EC 2.6.1.42). Catalysed by branched-chain amino acid aminotransferase: ML435_02565.

Methionine biosynthesis, aspartate => homoserine => methionine (module M00017, complete in this genome):
(1) L-Aspartate => 4-Phospho-L-aspartate. ATP + L-Aspartate <=> ADP + 4-Phospho-L-aspartate (R00480, EC 2.7.2.4). Catalysed by aspartate kinase: ML435_06140, ML435_06465.
(2) 4-Phospho-L-aspartate => L-Aspartate 4-semialdehyde. L-Aspartate 4-semialdehyde + Orthophosphate + NADP+ <=> 4-Phospho-L-aspartate + NADPH + H+ (R02291, EC 1.2.1.11). Catalysed by aspartate-semialdehyde dehydrogenase: ML435_06470.
(3) L-Aspartate 4-semialdehyde => L-Homoserine. L-Homoserine + NAD+ <=> L-Aspartate 4-semialdehyde + NADH + H+ (R01773, EC 1.1.1.3). Catalysed by homoserine dehydrogenase: ML435_06145. Alternatively: L-Homoserine + NADP+ <=> L-Aspartate 4-semialdehyde + NADPH + H+ (R01775, EC 1.1.1.3). Catalysed by homoserine dehydrogenase: ML435_06145.
(4) L-Homoserine => O-Succinyl-L-homoserine. Succinyl-CoA + L-Homoserine <=> CoA + O-Succinyl-L-homoserine (R01777, EC 2.3.1.46). Catalysed by homoserine O-acetyltransferase/O-succinyltransferase: ML435_00060.
(5) O-Succinyl-L-homoserine => L-Cystathionine. O-Succinyl-L-homoserine + L-Cysteine <=> L-Cystathionine + Succinate (R03260, EC 2.5.1.48). Catalysed by cystathionine gamma-synthase: ML435_01555.
(6) From the product of step 3: L-Homoserine => O-Phospho-L-homoserine. ATP + L-Homoserine <=> ADP + O-Phospho-L-homoserine (R01771, EC 2.7.1.39). Catalysed by homoserine kinase: thrB (ML435_06155).
(7) O-Phospho-L-homoserine => L-Cystathionine. Reaction R13363. No gene is listed for this step.
(8) L-Cystathionine => L-Homocysteine. L-Cystathionine + H2O <=> L-Homocysteine + Ammonia + Pyruvate (R01286, EC 4.4.1.13). Catalysed by cysteine-S-conjugate beta-lyase: ML435_01550.
(9) L-Homocysteine => L-Methionine. 5-Methyltetrahydrofolate + L-Homocysteine <=> Tetrahydrofolate + L-Methionine (R00946, EC 2.1.1.13). Catalysed by methionine synthase / methylenetetrahydrofolate reductase (NADH): ML435_01545. Alternatively: 5-Methyltetrahydropteroyltri-L-glutamate + L-Homocysteine <=> Tetrahydropteroyltri-L-glutamate + L-Methionine (R04405, EC 2.1.1.14). Catalysed by 5-methyltetrahydropteroyltriglutamate--homocysteine methyltransferase: metE (ML435_01540).

Shikimate pathway, phosphoenolpyruvate + erythrose-4P => chorismate (module M00022, complete in this genome):
(1) Phosphoenolpyruvate + D-Erythrose 4-phosphate => 2-Dehydro-3-deoxy-D-arabino-heptonate 7-phosphate. Phosphoenolpyruvate + D-Erythrose 4-phosphate + H2O <=> 2-Dehydro-3-deoxy-D-arabino-heptonate 7-phosphate + Orthophosphate (R01826, EC 2.5.1.54). Catalysed by 3-deoxy-7-phosphoheptulonate synthase / chorismate mutase: ML435_08150.
(2) 2-Dehydro-3-deoxy-D-arabino-heptonate 7-phosphate => 3-Dehydroquinate. 2-Dehydro-3-deoxy-D-arabino-heptonate 7-phosphate <=> 3-Dehydroquinate + Orthophosphate (R03083, EC 4.2.3.4). Catalysed by 3-dehydroquinate synthase: aroB (ML435_06825).
(3) 3-Dehydroquinate => 3-Dehydroshikimate. 3-Dehydroquinate <=> 3-Dehydroshikimate + H2O (R03084, EC 4.2.1.10). Catalysed by 3-dehydroquinate dehydratase I: aroD (ML435_03935).
(4) 3-Dehydroshikimate => Shikimate. Shikimate + NADP+ <=> 3-Dehydroshikimate + NADPH + H+ (R02413, EC 1.1.1.25). Catalysed by shikimate dehydrogenase: aroE (ML435_07485).
(5) Shikimate => Shikimate 3-phosphate. ATP + Shikimate <=> ADP + Shikimate 3-phosphate (R02412, EC 2.7.1.71). Catalysed by shikimate kinase: ML435_07195.
(6) Shikimate 3-phosphate => 5-O-(1-Carboxyvinyl)-3-phosphoshikimate. Phosphoenolpyruvate + Shikimate 3-phosphate <=> Orthophosphate + 5-O-(1-Carboxyvinyl)-3-phosphoshikimate (R03460, EC 2.5.1.19). Catalysed by 3-phosphoshikimate 1-carboxyvinyltransferase: aroA (ML435_06820).
(7) 5-O-(1-Carboxyvinyl)-3-phosphoshikimate => Chorismate. 5-O-(1-Carboxyvinyl)-3-phosphoshikimate <=> Chorismate + Orthophosphate (R01714, EC 4.2.3.5). Catalysed by chorismate synthase: aroC (ML435_06830).

Glycolysis, core module involving three-carbon compounds (module M00002, complete in this genome):
(1) Glycerone phosphate <=> D-Glyceraldehyde 3-phosphate. D-Glyceraldehyde 3-phosphate <=> Glycerone phosphate (R01015, EC 5.3.1.1). Catalysed by triosephosphate isomerase (TIM): tpiA (ML435_03685).
(2) D-Glyceraldehyde 3-phosphate <=> 3-Phospho-D-glyceroyl phosphate. D-Glyceraldehyde 3-phosphate + Orthophosphate + NAD+ <=> 3-Phospho-D-glyceroyl phosphate + NADH + H+ (R01061, EC 1.2.1.12, 1.2.1.59). Catalysed by glyceraldehyde 3-phosphate dehydrogenase (phosphorylating): gap (ML435_03675); glyceraldehyde-3-phosphate dehydrogenase (NAD(P)+) (phosphorylating): ML435_07910. Alternatively: D-Glyceraldehyde 3-phosphate + Orthophosphate + NADP+ <=> 3-Phospho-D-glyceroyl phosphate + NADPH + H+ (R01063, EC 1.2.1.59). Catalysed by glyceraldehyde-3-phosphate dehydrogenase (NAD(P)+) (phosphorylating): ML435_07910.
(3) 3-Phospho-D-glyceroyl phosphate <=> 3-Phospho-D-glycerate. ATP + 3-Phospho-D-glycerate <=> ADP + 3-Phospho-D-glyceroyl phosphate (R01512, EC 2.7.2.3). Catalysed by phosphoglycerate kinase: ML435_03680.
(4) 3-Phospho-D-glycerate <=> 2-Phospho-D-glycerate. 2-Phospho-D-glycerate <=> 3-Phospho-D-glycerate (R01518, EC 5.4.2.11, 5.4.2.12). Catalysed by 2,3-bisphosphoglycerate-dependent phosphoglycerate mutase: ML435_01655, ML435_11615; 2,3-bisphosphoglycerate-independent phosphoglycerate mutase: gpmI (ML435_03690).
(5) 2-Phospho-D-glycerate <=> Phosphoenolpyruvate. 2-Phospho-D-glycerate <=> Phosphoenolpyruvate + H2O (R00658, EC 4.2.1.11). Catalysed by enolase 1/2/3: eno (ML435_03695).
(6) Phosphoenolpyruvate => Pyruvate. ATP + Pyruvate <=> ADP + Phosphoenolpyruvate (R00200, EC 2.7.1.40). Catalysed by pyruvate kinase: pyk (ML435_07960).

Tryptophan biosynthesis, chorismate => tryptophan (module M00023, complete in this genome):
(1) Chorismate => Anthranilate. Chorismate + Ammonia <=> Anthranilate + Pyruvate + H2O (R00985, EC 4.1.3.27). Catalysed by anthranilate synthase component I: ML435_06340; anthranilate synthase component II: ML435_06345. Alternatively: Chorismate + L-Glutamine <=> Anthranilate + Pyruvate + L-Glutamate (R00986, EC 4.1.3.27). Catalysed by anthranilate synthase component I: ML435_06340; anthranilate synthase component II: ML435_06345.
(2) Anthranilate => N-(5-Phospho-D-ribosyl)anthranilate. N-(5-Phospho-D-ribosyl)anthranilate + Diphosphate <=> Anthranilate + 5-Phospho-alpha-D-ribose 1-diphosphate (R01073, EC 2.4.2.18). Catalysed by anthranilate phosphoribosyltransferase: trpD (ML435_06350).
(3) N-(5-Phospho-D-ribosyl)anthranilate <=> 1-(2-Carboxyphenylamino)-1-deoxy-D-ribulose 5-phosphate (R03509, EC 5.3.1.24). Catalysed by phosphoribosylanthranilate isomerase: ML435_06360.
(4) 1-(2-Carboxyphenylamino)-1-deoxy-D-ribulose 5-phosphate => Indoleglycerol phosphate. 1-(2-Carboxyphenylamino)-1-deoxy-D-ribulose 5-phosphate <=> Indoleglycerol phosphate + CO2 + H2O (R03508, EC 4.1.1.48). Catalysed by indole-3-glycerol phosphate synthase: trpC (ML435_06355).
(5) Indoleglycerol phosphate => L-Tryptophan. L-Serine + Indoleglycerol phosphate <=> L-Tryptophan + D-Glyceraldehyde 3-phosphate + H2O (R02722, EC 4.2.1.20). Catalysed by tryptophan synthase alpha chain: trpA (ML435_06370); tryptophan synthase beta chain: trpB (ML435_06365).

Formaldehyde assimilation, ribulose monophosphate pathway (module M00345, complete in this genome):
(1) D-Ribulose 5-phosphate + Formaldehyde <=> D-arabino-Hex-3-ulose 6-phosphate (R05338, EC 4.1.2.43). Catalysed by 3-hexulose-6-phosphate synthase: hxlA (ML435_02635).
(2) D-arabino-Hex-3-ulose 6-phosphate <=> D-Fructose 6-phosphate (R05339, EC 5.3.1.27). Catalysed by 6-phospho-3-hexuloisomerase: hxlB (ML435_02640).
(3) D-Fructose 6-phosphate <=> D-Fructose 1,6-bisphosphate. ATP + D-Fructose 6-phosphate <=> ADP + D-Fructose 1,6-bisphosphate (R00756, EC 2.7.1.11). Catalysed by 6-phosphofructokinase 1: pfkA (ML435_07965).
(4) D-Fructose 1,6-bisphosphate <=> D-Glyceraldehyde 3-phosphate. D-Fructose 1,6-bisphosphate <=> Glycerone phosphate + D-Glyceraldehyde 3-phosphate (R01068, EC 4.1.2.13). Catalysed by fructose-bisphosphate aldolase, class I: ML435_12550; fructose-bisphosphate aldolase, class II: ML435_10145.

Pentose phosphate pathway, non-oxidative phase, fructose-6P => ribose-5P (module M00007, complete in this genome):
(1) D-Fructose 6-phosphate + D-Glyceraldehyde 3-phosphate <=> D-Erythrose 4-phosphate + D-Xylulose 5-phosphate (R01067, EC 2.2.1.1). Catalysed by transketolase: tkt (ML435_06225).
(2) D-Erythrose 4-phosphate + D-Fructose 6-phosphate <=> Sedoheptulose 7-phosphate + D-Glyceraldehyde 3-phosphate. Sedoheptulose 7-phosphate + D-Glyceraldehyde 3-phosphate <=> D-Erythrose 4-phosphate + D-Fructose 6-phosphate (R08575, EC 2.2.1.2). Catalysed by transaldolase: ML435_08385.
(3) Sedoheptulose 7-phosphate + D-Glyceraldehyde 3-phosphate <=> D-Ribose 5-phosphate + D-Xylulose 5-phosphate (R01641, EC 2.2.1.1). Catalysed by transketolase: tkt.
(4) D-Xylulose 5-phosphate <=> D-Ribulose 5-phosphate. D-Ribulose 5-phosphate <=> D-Xylulose 5-phosphate (R01529, EC 5.1.3.1). Catalysed by ribulose-phosphate 3-epimerase: rpe (ML435_05605).
(5) D-Ribulose 5-phosphate <=> D-Ribose 5-phosphate. Reaction R01056. No gene is listed for this step.

Citrate cycle, first carbon oxidation, oxaloacetate => 2-oxoglutarate (module M00010, complete in this genome):
(1) Oxaloacetate + Acetyl-CoA => Citrate. Citrate + CoA <=> Acetyl-CoA + H2O + Oxaloacetate (R00351, EC 2.3.3.5). Catalysed by 2-methylcitrate synthase: ML435_07950.
(2) Citrate => Isocitrate. Citrate <=> cis-Aconitate + H2O (R01325, EC 4.2.1.3). Catalysed by aconitate hydratase A / 2-methylisocitrate dehydratase: acnA (ML435_06260). Then: Isocitrate <=> cis-Aconitate + H2O (R01900, EC 4.2.1.3). Catalysed by aconitate hydratase A / 2-methylisocitrate dehydratase: acnA. Alternatively: Citrate <=> Isocitrate (R01324, EC 4.2.1.3). Catalysed by aconitate hydratase A / 2-methylisocitrate dehydratase: acnA.
(3) Isocitrate => 2-Oxoglutarate. Isocitrate + NADP+ <=> Oxalosuccinate + NADPH + H+ (R01899, EC 1.1.1.42). Catalysed by isocitrate dehydrogenase: icd (ML435_07945). Then: Oxalosuccinate <=> 2-Oxoglutarate + CO2 (R00268, EC 1.1.1.42). Catalysed by isocitrate dehydrogenase: icd. Alternatively: Isocitrate + NADP+ <=> 2-Oxoglutarate + CO2 + NADPH + H+ (R00267, EC 1.1.1.42). Catalysed by isocitrate dehydrogenase: icd.

Arginine biosynthesis, ornithine => arginine (module M00844, complete in this genome):
(1) Carbamoyl phosphate + L-Ornithine => L-Citrulline. Carbamoyl phosphate + L-Ornithine <=> Orthophosphate + L-Citrulline (R01398, EC 2.1.3.3). Catalysed by ornithine carbamoyltransferase: argF (ML435_05325), argF (ML435_12720).
(2) L-Citrulline + L-Aspartate => N-(L-Arginino)succinate. ATP + L-Citrulline + L-Aspartate <=> AMP + Diphosphate + N-(L-Arginino)succinate (R01954, EC 6.3.4.5). Catalysed by argininosuccinate synthase: ML435_04320.
(3) N-(L-Arginino)succinate => L-Arginine + Fumarate. N-(L-Arginino)succinate <=> Fumarate + L-Arginine (R01086, EC 4.3.2.1). Catalysed by argininosuccinate lyase: argH (ML435_04315).

Cysteine biosynthesis, serine => cysteine (module M00021, complete in this genome):
(1) L-Serine => O-Acetyl-L-serine. L-Serine + Acetyl-CoA <=> O-Acetyl-L-serine + CoA (R00586, EC 2.3.1.30). Catalysed by serine O-acetyltransferase: cysE (ML435_02435).
(2) O-Acetyl-L-serine + Hydrogen sulfide => L-Cysteine. O-Acetyl-L-serine + Hydrogen sulfide <=> L-Cysteine + Acetate (R00897, EC 2.5.1.47). Catalysed by cysteine synthase: cysK (ML435_02275).

Lysine biosynthesis, acetyl-DAP pathway, aspartate => lysine (module M00525, partly present):
(1) L-Aspartate => 4-Phospho-L-aspartate. Reaction R00480 (ML435_06140, ML435_06465), as in step 1 of module M00017.
(2) 4-Phospho-L-aspartate => L-Aspartate 4-semialdehyde. Reaction R02291 (ML435_06470), as in step 2 of module M00017.
(3) L-Aspartate 4-semialdehyde => (2S,4S)-4-Hydroxy-2,3,4,5-tetrahydrodipicolinate. L-Aspartate 4-semialdehyde + Pyruvate <=> (2S,4S)-4-Hydroxy-2,3,4,5-tetrahydrodipicolinate + H2O (R10147, EC 4.3.3.7). Catalysed by 4-hydroxy-tetrahydrodipicolinate synthase: dapA (ML435_06475).
(4) (2S,4S)-4-Hydroxy-2,3,4,5-tetrahydrodipicolinate => 2,3,4,5-Tetrahydrodipicolinate. 2,3,4,5-Tetrahydrodipicolinate + NAD+ + H2O <=> (2S,4S)-4-Hydroxy-2,3,4,5-tetrahydrodipicolinate + NADH + H+ (R04198, EC 1.17.1.8). Catalysed by 4-hydroxy-tetrahydrodipicolinate reductase: dapB (ML435_06480). Alternatively: 2,3,4,5-Tetrahydrodipicolinate + NADP+ + H2O <=> (2S,4S)-4-Hydroxy-2,3,4,5-tetrahydrodipicolinate + NADPH + H+ (R04199, EC 1.17.1.8). Catalysed by 4-hydroxy-tetrahydrodipicolinate reductase: dapB.
(5) 2,3,4,5-Tetrahydrodipicolinate => N-Acetyl-L-2-amino-6-oxopimelate. 2,3,4,5-Tetrahydrodipicolinate + Acetyl-CoA + H2O <=> N-Acetyl-L-2-amino-6-oxopimelate + CoA (R04364, EC 2.3.1.89). Catalysed by tetrahydrodipicolinate N-acetyltransferase: dapD (ML435_06485).
(6) N-Acetyl-L-2-amino-6-oxopimelate => N6-Acetyl-LL-2,6-diaminoheptanedioate. N6-Acetyl-LL-2,6-diaminoheptanedioate + 2-Oxoglutarate <=> N-Acetyl-L-2-amino-6-oxopimelate + L-Glutamate (R04467, EC 2.6.1.-). Catalysed by aminotransferase: ML435_04765.
(7) N6-Acetyl-LL-2,6-diaminoheptanedioate => LL-2,6-Diaminoheptanedioate. Reaction R02733. No gene is listed for this step.
(8) LL-2,6-Diaminoheptanedioate => meso-2,6-Diaminoheptanedioate. Reaction R02735. No gene is listed for this step.
(9) meso-2,6-Diaminoheptanedioate => L-Lysine. meso-2,6-Diaminoheptanedioate <=> L-Lysine + CO2 (R00451, EC 4.1.1.20). Catalysed by diaminopimelate decarboxylase: lysA (ML435_06500).

Cysteine biosynthesis, methionine => cysteine (module M00609, partly present):
(1) L-Methionine => S-Adenosyl-L-methionine. Orthophosphate + Diphosphate + S-Adenosyl-L-methionine <=> ATP + L-Methionine + H2O (R00177, EC 2.5.1.6). Catalysed by S-adenosylmethionine synthetase: metK (ML435_08415).
(2) S-Adenosyl-L-methionine => S-Adenosyl-L-homocysteine. Reaction R10404. No gene is listed for this step.
(3) S-Adenosyl-L-homocysteine => S-Ribosyl-L-homocysteine. S-Adenosyl-L-homocysteine + H2O <=> S-Ribosyl-L-homocysteine + Adenine (R00194, EC 3.2.2.9). Catalysed by adenosylhomocysteine nucleosidase: mtnN (ML435_07500).
(4) S-Ribosyl-L-homocysteine => L-Homocysteine. S-Ribosyl-L-homocysteine <=> (S)-4,5-Dihydroxypentane-2,3-dione + L-Homocysteine (R01291, EC 4.4.1.21). Catalysed by S-ribosylhomocysteine lyase: ML435_10190.
(5) L-Homocysteine => L-Cystathionine. O-Acetyl-L-serine + L-Homocysteine <=> L-Cystathionine + Acetate (R10305, EC 2.5.1.134). Catalysed by cystathionine beta-synthase (O-acetyl-L-serine): ML435_01980.
(6) L-Cystathionine => L-Cysteine. L-Cystathionine + H2O <=> L-Cysteine + Ammonia + 2-Oxobutanoate (R01001, EC 4.4.1.1). Catalysed by cystathionine gamma-lyase / homocysteine desulfhydrase: ML435_01985.

Ornithine biosynthesis, glutamate => ornithine (module M00028, partly present):
(1) L-Glutamate => N-Acetyl-L-glutamate. Acetyl-CoA + L-Glutamate <=> CoA + N-Acetyl-L-glutamate (R00259, EC 2.3.1.1). Catalysed by glutamate N-acetyltransferase / amino-acid N-acetyltransferase: argJ (ML435_00740).
(2) N-Acetyl-L-glutamate => N-Acetyl-L-glutamate 5-phosphate. ATP + N-Acetyl-L-glutamate <=> ADP + N-Acetyl-L-glutamate 5-phosphate (R02649, EC 2.7.2.8). Catalysed by acetylglutamate kinase: argB (ML435_00735).
(3) N-Acetyl-L-glutamate 5-phosphate => N-Acetyl-L-glutamate 5-semialdehyde. N-Acetyl-L-glutamate 5-semialdehyde + Orthophosphate + NADP+ <=> N-Acetyl-L-glutamate 5-phosphate + NADPH + H+ (R03443, EC 1.2.1.38). Catalysed by N-acetyl-gamma-glutamyl-phosphate reductase: argC (ML435_00745).
(4) N-Acetyl-L-glutamate 5-semialdehyde => N-Acetylornithine. Reaction R02283. No gene is listed for this step.
(5) N-Acetylornithine => L-Ornithine. N-Acetylornithine + L-Glutamate <=> L-Ornithine + N-Acetyl-L-glutamate (R02282, EC 2.3.1.35). Catalysed by glutamate N-acetyltransferase / amino-acid N-acetyltransferase: argJ.

Phenylalanine biosynthesis, chorismate => phenylpyruvate => phenylalanine (module M00024, partly present):
(1) Chorismate <=> Prephenate (R01715, EC 5.4.99.5). Catalysed by chorismate mutase: ML435_07720; 3-deoxy-7-phosphoheptulonate synthase / chorismate mutase: ML435_08150.
(2) Prephenate => Phenylpyruvate. Prephenate <=> Phenylpyruvate + H2O + CO2 (R01373, EC 4.2.1.51). Catalysed by prephenate dehydratase: ML435_09490.
(3) Phenylpyruvate => L-Phenylalanine. L-Phenylalanine + 2-Oxoglutarate <=> Phenylpyruvate + L-Glutamate (R00694, EC 2.6.1.9). Catalysed by histidinol-phosphate aminotransferase: hisC (ML435_03430), ML435_12930.

Tyrosine biosynthesis, chorismate => HPP => tyrosine (module M00025, partly present):
(1) Chorismate => Prephenate. Reaction R01715 (ML435_07720, ML435_08150), as in step 1 of module M00024.
(2) Prephenate => 3-(4-Hydroxyphenyl)pyruvate. Prephenate + NAD+ <=> 3-(4-Hydroxyphenyl)pyruvate + CO2 + NADH + H+ (R01728, EC 1.3.1.12). Catalysed by prephenate dehydrogenase: ML435_06330.
(3) 3-(4-Hydroxyphenyl)pyruvate => L-Tyrosine. L-Tyrosine + 2-Oxoglutarate <=> 3-(4-Hydroxyphenyl)pyruvate + L-Glutamate (R00734, EC 2.6.1.9). Catalysed by histidinol-phosphate aminotransferase: hisC, ML435_12930.

Isoleucine biosynthesis, pyruvate => 2-oxobutanoate (module M00535, partly present):
(1) Pyruvate => (R)-2-Methylmalate. Reaction R07399. No gene is listed for this step.
(2) (R)-2-Methylmalate => 2-Methylmaleate. (R)-2-Methylmalate <=> 2-Methylmaleate + H2O (R03896, EC 4.2.1.35). Catalysed by 3-isopropylmalate/(R)-2-methylmalate dehydratase large subunit: leuC (ML435_09810); 3-isopropylmalate/(R)-2-methylmalate dehydratase small subunit: leuD (ML435_09815).
(3) 2-Methylmaleate => D-erythro-3-Methylmalate. 2-Methylmaleate + H2O <=> D-erythro-3-Methylmalate (R03898, EC 4.2.1.35). Catalysed by 3-isopropylmalate/(R)-2-methylmalate dehydratase large subunit: leuC; 3-isopropylmalate/(R)-2-methylmalate dehydratase small subunit: leuD.
(4) D-erythro-3-Methylmalate => 2-Oxobutanoate. 2-Oxobutanoate + CO2 + NADH + H+ <=> D-erythro-3-Methylmalate + NAD+ (R00994, EC 1.1.1.85). Catalysed by 3-isopropylmalate dehydrogenase: leuB (ML435_09805).

Further reactions:
N-Succinyl-LL-2,6-diaminoheptanedioate => LL-2,6-Diaminoheptanedioate. N-Succinyl-LL-2,6-diaminoheptanedioate + H2O <=> Succinate + LL-2,6-Diaminoheptanedioate (R02734, EC 3.5.1.18). Catalysed by succinyl-diaminopimelate desuccinylase: sapep (ML435_08220), ML435_09640.
L-Threonine => 2-Oxobutanoate. L-Threonine <=> 2-Oxobutanoate + Ammonia (R00996, EC 4.3.1.19). Catalysed by threonine dehydratase: tdcB (ML435_06690), ilvA (ML435_09820).
L-Arginine => L-Ornithine + Urea. L-Arginine + H2O <=> L-Ornithine + Urea (R00551, EC 3.5.3.1). Catalysed by arginase: rocF (ML435_10330).
O-Phospho-L-homoserine => L-Threonine. O-Phospho-L-homoserine + H2O <=> L-Threonine + Orthophosphate (R01466, EC 4.2.3.1). Catalysed by threonine synthase: thrC (ML435_06150).
(S)-1-Pyrroline-5-carboxylate => L-Proline. L-Proline + NADP+ <=> (S)-1-Pyrroline-5-carboxylate + NADPH + H+ (R01251, EC 1.5.1.2). Catalysed by pyrroline-5-carboxylate reductase: proC (ML435_07005).
3-Phospho-D-glycerate <=> 3-Phosphonooxypyruvate. 3-Phospho-D-glycerate + NAD+ <=> 3-Phosphonooxypyruvate + NADH + H+ (R01513, EC 1.1.1.95). Catalysed by D-3-phosphoglycerate dehydrogenase / 2-oxoglutarate reductase: serA (ML435_08085).
L-Arogenate => L-Phenylalanine. L-Arogenate <=> L-Phenylalanine + H2O + CO2 (R00691, EC 4.2.1.51). Catalysed by prephenate dehydratase: ML435_09490.
D-Ribose 5-phosphate => 5-Phospho-alpha-D-ribose 1-diphosphate. ATP + D-Ribose 5-phosphate <=> AMP + 5-Phospho-alpha-D-ribose 1-diphosphate (R01049, EC 2.7.6.1). Catalysed by ribose-phosphate pyrophosphokinase: ML435_02210.
5-Phospho-alpha-D-ribose 1-diphosphate => 1-(5-Phospho-D-ribosyl)-ATP. 1-(5-Phospho-D-ribosyl)-ATP + Diphosphate <=> ATP + 5-Phospho-alpha-D-ribose 1-diphosphate (R01071, EC 2.4.2.17). Catalysed by ATP phosphoribosyltransferase: hisG (ML435_12940).
5-(5-Phospho-D-ribosylaminoformimino)-1-(5-phosphoribosyl)-imidazole-4-carboxamide <=> N-(5'-Phospho-D-1'-ribulosylformimino)-5-amino-1-(5''-phospho-D-ribosyl)-4-imidazolecarboxamide (R04640, EC 5.3.1.16). Catalysed by phosphoribosylformimino-5-aminoimidazole carboxamide ribotide isomerase: hisA (ML435_12915).
N-(5'-Phospho-D-1'-ribulosylformimino)-5-amino-1-(5''-phospho-D-ribosyl)-4-imidazolecarboxamide => D-erythro-1-(Imidazol-4-yl)glycerol 3-phosphate. N-(5'-Phospho-D-1'-ribulosylformimino)-5-amino-1-(5''-phospho-D-ribosyl)-4-imidazolecarboxamide + L-Glutamine <=> D-erythro-1-(Imidazol-4-yl)glycerol 3-phosphate + 1-(5'-Phosphoribosyl)-5-amino-4-imidazolecarboxamide + L-Glutamate (R04558, EC 4.3.2.10). Catalysed by imidazole glycerol-phosphate synthase subunit HisH: hisH (ML435_12920).
D-erythro-1-(Imidazol-4-yl)glycerol 3-phosphate => 3-(Imidazol-4-yl)-2-oxopropyl phosphate. D-erythro-1-(Imidazol-4-yl)glycerol 3-phosphate <=> 3-(Imidazol-4-yl)-2-oxopropyl phosphate + H2O (R03457, EC 4.2.1.19). Catalysed by imidazoleglycerol-phosphate dehydratase: hisB (ML435_12925).
3-(Imidazol-4-yl)-2-oxopropyl phosphate => L-Histidinol phosphate. L-Histidinol phosphate + 2-Oxoglutarate <=> 3-(Imidazol-4-yl)-2-oxopropyl phosphate + L-Glutamate (R03243, EC 2.6.1.9). Catalysed by histidinol-phosphate aminotransferase: hisC, ML435_12930.
Pyruvate => Oxaloacetate. ATP + Pyruvate + HCO3- <=> ADP + Orthophosphate + Oxaloacetate (R00344, EC 6.4.1.1). Catalysed by pyruvate carboxylase: ML435_05080.
3-Methyl-2-oxobutanoic acid => alpha-Isopropylmalate. alpha-Isopropylmalate + CoA <=> Acetyl-CoA + 3-Methyl-2-oxobutanoic acid + H2O (R01213, EC 2.3.3.13). Catalysed by 2-isopropylmalate synthase: ML435_04395, ML435_09800.
alpha-Isopropylmalate => (2R,3S)-3-Isopropylmalate. (2R,3S)-3-Isopropylmalate <=> alpha-Isopropylmalate (R10170, EC 4.2.1.33). Catalysed by 3-isopropylmalate/(R)-2-methylmalate dehydratase large subunit: leuC; 3-isopropylmalate/(R)-2-methylmalate dehydratase small subunit: leuD.
(2R,3S)-3-Isopropylmalate => 4-Methyl-2-oxopentanoate. (2R,3S)-3-Isopropylmalate + NAD+ <=> 4-Methyl-2-oxopentanoate + CO2 + NADH + H+ (R10052, EC 1.1.1.85). Catalysed by 3-isopropylmalate dehydrogenase: leuB.
L-Glutamate => L-Glutamine. ATP + L-Glutamate + Ammonia <=> ADP + Orthophosphate + L-Glutamine (R00253, EC 6.3.1.2). Catalysed by glutamine synthetase: glnA (ML435_06030).
L-Glutamine => L-Glutamate. 2 L-Glutamate + NADP+ <=> L-Glutamine + 2-Oxoglutarate + NADPH + H+ (R00114, EC 1.4.1.13). Catalysed by glutamate synthase (NADPH) large chain: gltB (ML435_02040); glutamate synthase (NADPH) small chain: ML435_02045.
L-Threonine <=> Glycine. L-Threonine <=> Glycine + Acetaldehyde (R00751, EC 4.1.2.48). Catalysed by threonine aldolase: ML435_06085.
Glycine <=> L-Serine. 5,10-Methylenetetrahydrofolate + Glycine + H2O <=> Tetrahydrofolate + L-Serine (R00945, EC 2.1.2.1). Catalysed by glycine hydroxymethyltransferase: ML435_10085.
L-Serine => Pyruvate. L-Serine <=> Pyruvate + Ammonia (R00220, EC 4.3.1.17, 4.3.1.19). Catalysed by L-serine dehydratase: sdaAA (ML435_12155), sdaAB (ML435_12160); threonine dehydratase: tdcB, ilvA.
(S)-1-Pyrroline-5-carboxylate => L-Proline. L-Proline + NAD+ <=> (S)-1-Pyrroline-5-carboxylate + NADH + H+ (R01248, EC 1.5.1.2). Catalysed by pyrroline-5-carboxylate reductase: proC.
O-Phospho-L-serine => L-Cysteine. O-Phospho-L-serine + Hydrogen sulfide <=> L-Cysteine + Orthophosphate (R07274, EC 2.5.1.47). Catalysed by cysteine synthase: cysK.
L-Leucine <=> 4-Methyl-2-oxopentanoate. L-Leucine + 2-Oxoglutarate <=> 4-Methyl-2-oxopentanoate + L-Glutamate (R01090, EC 2.6.1.42). Catalysed by branched-chain amino acid aminotransferase: ML435_02565.

Modules complete in this genome:
Valine/isoleucine biosynthesis, pyruvate => valine / 2-oxobutanoate => isoleucine (M00019)
Cysteine biosynthesis, serine => cysteine (M00021)
Shikimate pathway, phosphoenolpyruvate + erythrose-4P => chorismate (M00022)
Tryptophan biosynthesis, chorismate => tryptophan (M00023)
Formaldehyde assimilation, ribulose monophosphate pathway (M00345)
Citrate cycle, first carbon oxidation, oxaloacetate => 2-oxoglutarate (M00010)
Glycolysis, core module involving three-carbon compounds (M00002)
PRPP biosynthesis, ribose-5P => PRPP (M00005)
Pentose phosphate pathway, non-oxidative phase, fructose-6P => ribose-5P (M00007)
Methionine biosynthesis, aspartate => homoserine => methionine (M00017)
Threonine biosynthesis, aspartate => homoserine => threonine (M00018)
Isoleucine biosynthesis, threonine => 2-oxobutanoate => isoleucine (M00570)
Pentose phosphate pathway, archaea, fructose-6P => ribose-5P (M00580)
Leucine biosynthesis, 2-oxoisovalerate => 2-oxoisocaproate (M00432)
Arginine biosynthesis, ornithine => arginine (M00844)
